methylaspartate cycle in an organism or community that the file does not name
Subsystem of filtered-Reactions.tbl (DriesClose/Validation-PaRMMoSaHN), a genome-scale metabolic model of an organism or community that the file does not name. It holds 10 reactions and 5 genes.

1. L-Glutamate:NAD+ oxidoreductase (deaminating), EC 1.4.1.2
   H2O + NAD + L-Glutamate <=> H+ + NH3 + NADH + 2-Oxoglutarate  (cytosol)
   Genes: BCPNCO_03940
   KEGG R00243; MetaNetX MNXR100085

2. acetyl-CoA:oxaloacetate C-acetyltransferase (thioester-hydrolysing), EC 2.3.3.3, 2.3.3.16, 2.3.3.1, 4.1.3.7
   H2O + Acetyl-CoA + Oxaloacetate => H+ + CoA + Citrate  (cytosol)
   Genes: BCPNCO_05135
   KEGG R00351; MetaNetX MNXR96920

3. citrate hydroxymutase, EC 4.2.1.3, 4.2.1.4
   Citrate <=> Isocitrate  (cytosol)
   Genes: BCPNCO_05140
   KEGG R01324; MetaNetX MNXR95384

4. isocitrate hydro-lyase (cis-aconitate-forming), EC 4.2.1.3, 4.2.1.4
   Isocitrate <=> H2O + cis-Aconitate  (cytosol)
   Genes: BCPNCO_05140
   KEGG R01900; MetaNetX MNXR95387

5. citrate hydro-lyase (cis-aconitate-forming), EC 4.2.1.3, 4.2.1.4
   Citrate <=> H2O + cis-Aconitate  (cytosol)
   Genes: BCPNCO_05140
   KEGG R01325; MetaNetX MNXR95386

6. isocitrate hydro-lyase (cis-aconitate-forming), EC 4.2.1.3, 4.2.1.4
   D-threo-Isocitric acid <=> H2O + cis-Aconitate  (cytosol)
   Genes: BCPNCO_05140

7. isocitrate hydro-lyase (cis-aconitate-forming), EC 4.2.1.3, 4.2.1.4
   D-erythro-Isocitric acid <=> H2O + cis-Aconitate  (cytosol)
   Genes: BCPNCO_05140

8. citrate hydroxymutase, EC 4.2.1.3, 4.2.1.4
   Citrate <=> D-threo-Isocitric acid  (cytosol)
   Genes: BCPNCO_05140

9. citrate hydroxymutase, EC 4.2.1.3, 4.2.1.4
   Citrate <=> D-erythro-Isocitric acid  (cytosol)
   Genes: BCPNCO_05140

10. (S)-malate hydro-lyase (fumarate-forming), EC 4.2.1.2
   L-Malate <=> H2O + Fumarate  (cytosol)
   Genes: BCPNCO_01520 or BCPNCO_08550
   KEGG R01082; MetaNetX MNXR99705